Pathway: Sulfur cycle - Actinotignum timonense
KEGG pathway atim01320
Organism: Actinotignum timonense (Prokaryotes > Bacteria > Actinomycetota > Actinotignum)
The steps and any description are KEGG's general ones. This genome's genes are matched to them by orthology.
Class: Pathway map

Reactions:
- Hydrogen sulfide => L-Cysteine. O-Acetyl-L-serine + Hydrogen sulfide <=> L-Cysteine + Acetate (R00897, EC 2.5.1.47). Catalysed by cysteine synthase: cysK (CYJ17_0005175).

Modules complete in this genome:
- Cysteine biosynthesis, serine => cysteine (M00021)
